SRR9222310.asm1 (Gibbons-Lab/2021_microbiome_course_data), a genome-scale metabolic model of an organism or community that the file does not name: subsystems with one or two reactions
The model file names no subsystems; reactions are grouped by the subsystem or pathway that their identifiers have in BiGG, VMH, KEGG or MetaCyc, so a group may be only a fragment of its pathway.

Glycolysis
1. Dehydrogluconokinase (2DHGLCK), EC 2.7.1.13
   2-Dehydro-D-gluconate + ATP + 2 H+ -> 6-Phospho-2-dehydro-D-gluconate + ADP  (cytosol)
2. Phosphogluconate 2 dehydrogenase (PGLCNDH), EC 1.1.1.43
   6-Phospho-2-dehydro-D-gluconate + NADPH <-> 6-Phospho-D-gluconate + 2 H+ + NADP+  (cytosol)
   Genes: k141_33_47

Pantothenate and CoA biosynthesis
1. 2-dehydropantoate formaldehyde-lyase (3-methyl-2-oxobutanoate-forming) (2DHPFALDL), EC 2.1.2.11, 4.1.2.12
   2-Dehydropantoate <-> 3-Methyl-2-oxobutanoate + Formaldehyde  (cytosol)
2. PNCDC_1
   H+ + N-Pantothenoylcysteine <-> CO2 + Pantetheine  (cytosol)

Alanine, aspartate and glutamate metabolism
1. 3-Aminopropanoate 2-oxoglutarate aminotransferase (3A2OA)
   2-Oxoglutarate + Beta-Alanine <-> L-Glutamate + Malonate semialdehyde  (cytosol)
2. Serine-pyruvate aminotransferase (SPTc), EC 2.6.1.51
   Pyruvate + L-Serine -> L-Alanine + Hydroxypyruvate  (cytosol)

Urea cycle and metabolism of amino groups
1. 4-Aminobutyraldehyde:NAD+ oxidoreductase (4ABUTD), EC 1.2.1.3
   4-Aminobutanal + H2O + NADP+ <-> 4-Aminobutanoate + 2 H+ + NADPH  (cytosol)
   Genes: k141_68_388

Aminosugars metabolism
1. Phosphoacetylglucosamine mutase (ACGAMPM), EC 5.4.2.3
   N-Acetyl-D-glucosamine 6-phosphate <-> N-Acetyl-D-glucosamine 1-phosphate  (cytosol)
   Genes: k141_68_402

Riboflavin metabolism
1. Acid phosphatase (FMN) (ACP1_FMN), EC 3.1.3.102, 3.1.3.2
   FMN C17H19N4O9P + H2O -> Phosphate + Riboflavin C17H20N4O6  (cytosol)
   Genes: k141_33_118 or k141_49_47 or k141_56_38
2. Diaminohydroxyphosphoribosylaminopyrimidine deaminase (DHPPDA)
   2 5 Diamino 6 hydroxy 4 5 phosphoribosylamino pyrimidine + H2O + H+ -> 5-Amino-6-(5'-phosphoribosylamino)uracil + Ammonium  (cytosol)
   Genes: k141_50_40 or k141_55_37

Alternate Carbon, Butanediol Metabolism
1. Acetoin dehydrogenase (ACTD2)
   R Acetoin + CoA + NAD+ -> Acetaldehyde + Acetyl-CoA + H+ + NADH  (cytosol)
   Genes: (k141_56_56 and k141_56_57) or (k141_56_56 and k141_56_57 and k141_56_58 and k141_56_59)

Pyruvate Met
1. Acylphosphatase (2) (ACYP_2), EC 3.6.1.7
   Acetyl phosphate + H2O -> Acetate + H+ + Phosphate  (cytosol)
   Genes: k141_46_18

Vitamins and Cofactor Biosynthesis
1. Adenosylcobinamide-phosphate synthase (ADCPS2), EC 6.3.1.10
   Adenosyl-cobyric acid + D-1-Aminopropan-2-ol O-phosphate + ATP -> Adenosyl cobinamide phosphate + ADP + H+ + Phosphate  (cytosol)
2. Phosphopantothenate-cysteine ligase (PPNCL), EC 6.3.2.5
   D-4'-Phosphopantothenate + CTP + L-Cysteine -> N-((R)-4-Phosphopantothenoyl)-L-cysteine + CDP + H+ + Phosphate  (cytosol)
   Genes: k141_28_58

Vitamins & Cofactor Biosynthesis
1. MNXR85327 (ADOCBIAH), EC 3.5.1.90
   Adenosyl cobinamide + H2O <-> Adenosyl-cobyric acid + 1-Aminopropan-2-ol  (cytosol)
   Genes: k141_68_421

Coenzymes and prosthetic groups
1. 4 amino 5 hydroxymethyl 2 methylpyrimidine synthetase (AHMMPS_1)
   5-amino-1-(5-phospho-D-ribosyl)imidazole + H2O -> 4-Amino-5-hydroxymethyl-2-methylpyrimidine + Glycolaldehyde + 0.5 O2 + Phosphate  (cytosol)
   Genes: k141_28_33
2. Heme B synthesis reaction (FCLT_2), EC 4.99.1.1
   Fe2+ + Protoporphyrin -> 2 H+ + Protoheme  (cytosol)
   Genes: k141_71_54

Amino acid metabolism: Cysteine and Methionine metabolism
1. O-aceytlhomoserine thiol lyase (AHSERL2_1)
   O Acetyl L homoserine + Hydrogen sulfide -> Acetate + L-Homocysteine + H+  (cytosol)
   Genes: k141_71_24

IMP Biosynthesis
1. Phosphoribosylaminoimidazole carboxylase (AIRCr), EC 4.1.1.21
   5-amino-1-(5-phospho-D-ribosyl)imidazole + CO2 <-> 5-amino-1-(5-phospho-D-ribosyl)imidazole-4-carboxylate + H+  (cytosol)
   Genes: k141_10_17 or k141_10_18 or (k141_10_17 and k141_10_18)

Tryptophan metabolism
1. Aldehyde dehydrogenase (indole-3-acetaldehyde, NAD) (ALDD20x), EC 1.2.1.3
   H2O + Indole 3 acetaldehyde + NAD+ -> 2 H+ + Indole 3 acetate + NADH  (cytosol)
   Genes: k141_68_388
2. Tryptophan transaminase (TRPTA), EC 2.6.1.27
   2-Oxoglutarate + L-Tryptophan <-> L-Glutamate + Indolepyruvate  (cytosol)
   Genes: k141_10_5 or k141_28_76

Other Amino Acid Metabolism
1. Amidase (AMID4), EC 3.5.1.4
   Acetamide + H2O -> Acetate + Ammonium  (cytosol)
   Genes: k141_54_71 or k141_68_84 or k141_71_32
2. Choline dehydrogenase (CHOLD), EC 1.1.1.1
   Choline + NAD+ -> Betaine aldehyde + H+ + NADH  (cytosol)
   Genes: k141_67_29

Sulfur metabolism
1. Adenosine 5'-phosphosulfate reductase; (APSR), EC 1.8.4.10
   Adenosine 5'-phosphosulfate + Reduced thioredoxin -> AMP + 2 H+ + Sulfite + Oxidized thioredoxin  (cytosol)
   Genes: k141_2_20
2. Metanesulfonate reductase  NADPH2 (MSULR), EC 1.8.2.2
   Methanethiol + 3 H2O + 3 NADP+ <-> 4 H+ + Methanesulfonate + 3 NADPH  (cytosol)

Pentose and glucuronate interconversions
1. Arabinose reductase (ARABR), EC 1.1.1.2, 1.1.1.21
   L-Arabinose + H+ + NADPH -> L Arabinitol + NADP+  (cytosol)
   Genes: k141_64_41

Aromatic Compounds Degradation, B Ketoadipate pathway
1. Benzoate 1,2-dioxygenase (BZ12DOX), EC 1.14.12.10
   Benzoate + H+ + NADH + O2 -> Cis-1,2-Dihydroxycyclohexa-3,5-diene-1-carboxylate + NAD+  (cytosol)
2. 1,2-dihydrodihydroxybenzoate dehydrogenase (BZDIOLDH), EC 1.3.1.25
   Cis-1,2-Dihydroxycyclohexa-3,5-diene-1-carboxylate + NAD+ -> Catechol + CO2 + NADH  (cytosol)
   Genes: k141_71_86

Other function
1. Choline dehydrogenase  FAD dependent (CHOLD2), EC 1.1.99.1
   Choline + FAD -> Betaine aldehyde + FADH2  (cytosol)
   Genes: k141_64_58

Membrane bioenergetics
1. Menaquinol oxidase  71 protons (CYTB_B2)
   2 H+ [cytosol] + Menaquinol 7 [cytosol] + 0.5 O2 [cytosol] -> H2O [cytosol] + 2 H+ [extracellular space] + Menaquinone 7 [cytosol]
   Genes: k141_68_153
2. FMN reductase  NADPH dependent (FMNRy)
   FMN C17H19N4O9P + H+ + NADPH -> Flavin mononucleotide reduced C17H21N4O9P + NADP+  (cytosol)
   Genes: k141_52_12

Alternate Carbon and Nitrogen source, D Amino acids Metabolism
1. D Amino acid dehydrogenase  D met (DAAD4)
   FAD + H2O + D-Methionine -> 2-keto-4-methylthiobutyrate + FADH2 + Ammonium  (cytosol)

Alternate Carbon, Ascorbate and Aldarate Metabolism
1. 2 5 diketo D gluconate reductase (DKGLCNR3)
   2,5-diketo-D-gluconate + H+ + NADPH -> 2-Dehydro-D-gluconate + NADP+  (cytosol)
   Genes: k141_68_68

Pyrimidine catabolism
1. Dihydrouracil dehydrogenase (NADP) (DURAD), EC 1.3.1.2
   5,6-dihydrouracil + NADP+ <-> H+ + NADPH + Uracil  (cytosol)
   Genes: k141_71_37

Methionine Salvage
1. Enolase-phosphatase E1 (ENOPH), EC 3.1.3.77
   2,3-diketo-5-methylthio-1-phosphopentane + H2O -> 1,2-Dihydroxy-5-(methylthio)pent-1-en-3-one + Phosphate  (cytosol)

Fatty Acid Degradation
1. Fatty acid  CoA ligase  tetradecanoate (FACOAL140)
   ATP + CoA + Tetradecanoate (n-C14:0) -> AMP + Diphosphate + Tetradecanoyl-CoA (n-C14:0CoA)  (cytosol)
   Genes: k141_28_46

Phosphate and sulfur
1. FMN dependent monooxygenase  taurine (FDMO4_1)
   Flavin mononucleotide reduced C17H21N4O9P + O2 + Taurine -> Aminoacetaldehyde C2H5NO + FMN C17H19N4O9P + H2O + H+ + Sulfite  (cytosol)
2. Sulfite reductase  NADPH2 (SULR_1), EC 1.8.1.2
   3 H2O + Hydrogen sulfide + 3 NADP+ <-> 5 H+ + 3 NADPH + Sulfite  (cytosol)

Cholesterol metabolism
1. Farnesyltranstransferase (FRTT), EC 2.5.1.29
   Farnesyl diphosphate + Isopentenyl diphosphate -> Geranylgeranyl diphosphate + Diphosphate  (cytosol)
   Genes: k141_46_64 or k141_68_457
2. Hydroxymethylglutaryl CoA synthase (HMGCOAS), EC 2.3.3.10
   Acetoacetyl-CoA + Acetyl-CoA + H2O -> CoA + H+ + Hydroxymethylglutaryl CoA  (cytosol)
   Genes: k141_68_195

Vitamin B12 and protoheme metabolism
1. GDOCBIK
   Adenosyl cobinamide + GTP <-> Adenosyl cobinamide phosphate + GDP + H+  (cytosol)

Glyoxylate Metabolism
1. Glyoxalate carboligase (GLXCL), EC 4.1.1.47
   2 Glyoxylate + H+ -> 2-Hydroxy-3-oxopropanoate + CO2  (cytosol)
   Genes: k141_71_81
2. Glycerate kinase (GLYCK), EC 2.7.1.31
   ATP + (R)-Glycerate -> 3-Phospho-D-glycerate + ADP + H+  (cytosol)
   Genes: k141_68_247

Photorespiration/Glyoxylate Degredation
1. Gylcine dehydrogenase (deamidating) (GLYDHDA)
   Glyoxylate + H+ + NADH + Ammonium -> Glycine + H2O + NAD+  (cytosol)
   Genes: k141_68_169

Calvin cycle/Pentose phosphate pathway
1. Glyoxalase I; Ni-dependent (GLYOX_1), EC 4.4.1.5
   (R)-S-Lactoylglutathione <-> Reduced glutathione + Methylglyoxal  (cytosol)

Glutathione metabolism
1. Glutathione peroxidase (GTHPe), EC 1.11.1.9
   2 Reduced glutathione + Hydrogen peroxide -> Oxidized glutathione + 2 H2O  (extracellular space)
   Genes: k141_64_15
2. Glutathione peridoxase (GTHPi), EC 1.11.1.9
   2 Reduced glutathione + Hydrogen peroxide -> Oxidized glutathione + 2 H2O  (cytosol)
   Genes: k141_64_15 or k141_7_14

Hydrogen production
1. Bidirectional [NiFe] Hydrogenase (H2ASE_syn), EC 1.12.1.3, 1.12.1.5
   H+ + NADPH <-> Hydrogen + NADP+  (cytosol)

Phenylacetyl-CoA pathway
1. 3-hydroxyadipyl-CoA dehydrogenase (HADPCOADH)
   (3S)-3-Hydroxyadipyl-CoA -> Hydrogen + 3-Oxoadipyl-CoA  (cytosol)
   Genes: k141_68_9

Teichoic acid biosynthesis
1. Trans-hexaprenyltranstransferase (HEXTT), EC 2.5.1.-
   All trans Hexaprenyl diphosphate + Isopentenyl diphosphate -> All-trans-Heptaprenyl diphosphate + Diphosphate  (cytosol)
   Genes: k141_68_457

Sulfite metabolism
1. 3-Mercaptopyruvate:Cyanide Sulfurtransferase (HMR_6515)
   Mercaptopyruvate + Sulfite -> Pyruvate + Thiosulfate  (cytosol)

Aromatic Compounds Degradation, Toluene Pathway
1. 2 hydroxymuconic semi aldehyde (HMSH), EC 3.7.1.9
   2-Hydroxymuconate semialdehyde + H2O -> Formate + 2 H+ + 2-Oxopent-4-enoate  (cytosol)

Citrate cycle (TCA cycle)
1. Isocitrate dehydrogenase (NAD) (ICDHx), EC 1.1.1.286, 1.1.1.41
   Isocitrate + NAD+ <-> 2-Oxoglutarate + CO2 + NADH  (cytosol)
   Genes: k141_68_385

Stickland Reaction
1. Branched-chain-amino-acid transaminase (ILETA2)
   (S)-3-Methyl-2-oxopentanoate + L-Glutamate <-> 2-Oxoglutarate + L-Isoleucine  (cytosol)
   Genes: k141_68_210

Fatty acid elongation
1. B-ketoacyl synthetase (palmitate, n-C16:0) (KAS8), EC 2.3.1.41, 2.3.1.85
   Acetyl-CoA + 20 H+ + 7 Malonyl CoA + 14 NADPH -> 7 CO2 + 8 CoA + 6 H2O + Hexadecanoate (n-C16:0) + 14 NADP+  (cytosol)
   Genes: (k141_68_11 and k141_68_16) or (k141_68_14 and k141_68_15 and k141_68_16) or (k141_68_11 and k141_68_14 and k141_68_15 and k141_68_16 and k141_68_18)

Membrane Metabolism
1. MCBTS3
   ATP + (R)-3-Hydroxybutanoate + 2 L-Lysine + 2 NADP+ + 3.5 O2 + Octanoyl-CoA (n-C8:0CoA) + Salicylate + L-Serine -> ADP + Carboxymycobactin T (R=8 carbon, final carbon is carboxyl group) + CO2 + CoA + 5 H2O + 2 H+ + 2 NADPH + Phosphate  (cytosol)
   Genes: k141_28_46

Cofactor biosynthesis: Folate biosynthesis
1. 5, 10 methylenetetrahydrofolate reductase NADPH (MTHFR3_1), EC 1.5.1.20
   2 H+ + 5,10-Methylenetetrahydrofolate + NADPH -> 5-Methyltetrahydrofolate + NADP+  (cytosol)
   Genes: k141_28_54

Nicotinate and nicotinamide metabolism
1. NAPRTase (rev) (NAPRT), EC 2.4.2.11
   H+ + Nicotinate + 5-Phospho-alpha-D-ribose 1-diphosphate <-> Nicotinate D-ribonucleotide + Diphosphate  (cytosol)
   Genes: k141_46_35

Other
1. Ammomnium proton dissociation (NH3c)
   H+ + Ammonia <-> Ammonium  (cytosol)
   Genes: none (spontaneous)

Biomass and maintenance functions
1. Nucleoside-triphosphatase (ATP) (NTP1), EC 3.6.1.15, 3.6.1.3, 3.6.1.5, 3.6.1.8, 3.6.3.1, 3.6.3.10, 3.6.3.11, 3.6.3.12, 3.6.3.14, 3.6.3.15, 3.6.3.16, 3.6.3.17, 3.6.3.18, 3.6.3.19, 3.6.3.2, 3.6.3.20, 3.6.3.21, 3.6.3.22, 3.6.3.23, 3.6.3.24, 3.6.3.25, 3.6.3.26, 3.6.3.27, 3.6.3.28, 3.6.3.29, 3.6.3.3, 3.6.3.30, 3.6.3.31, 3.6.3.32, 3.6.3.33, 3.6.3.34, 3.6.3.35, 3.6.3.36, 3.6.3.37, 3.6.3.38, 3.6.3.39, 3.6.3.4, 3.6.3.40, 3.6.3.41, 3.6.3.42, 3.6.3.43, 3.6.3.44, 3.6.3.46, 3.6.3.47, 3.6.3.48, 3.6.3.49, 3.6.3.5, 3.6.3.50, 3.6.3.51, 3.6.3.52, 3.6.3.53, 3.6.3.54, 3.6.3.6, 3.6.3.7, 3.6.3.8, 3.6.3.9, 3.6.4.1, 3.6.4.10, 3.6.4.11, 3.6.4.12, 3.6.4.13, 3.6.4.2, 3.6.4.3, 3.6.4.4, 3.6.4.5, 3.6.4.6, 3.6.4.7, 3.6.4.8, 3.6.4.9
   ATP + H2O -> ADP + H+ + Phosphate  (cytosol)
   Genes: k141_2_15 or k141_35_15
2. ATP maintenance requirement (ATPM), EC 3.6.1.15, 3.6.1.3, 3.6.1.5
   ATP + H2O -> ADP + H+ + Phosphate  (cytosol)

Ubiquinone and other terpenoid-quinone biosynthesis
1. R05611 (OPP)
   All-trans-Heptaprenyl diphosphate + Isopentenyl diphosphate -> All-trans-Octaprenyl diphosphate + Diphosphate  (cytosol)

ORN transport
1. Ornithine transport via ABC system (ORNabc), EC 3.6.3.21
   ATP [cytosol] + H2O [cytosol] + Ornithine [extracellular space] -> ADP [cytosol] + H+ [cytosol] + Ornithine [cytosol] + Phosphate [cytosol]
   Genes: k141_54_137

TCA cycle
1. Pyruvate carboxylase (PC), EC 6.4.1.1
   ATP + Bicarbonate + Pyruvate -> ADP + H+ + Oxaloacetate + Phosphate  (cytosol)
   Genes: k141_68_17 or k141_68_19
2. Pyruvate dehydrogenase (dihydrolipoamide dehydrogenase) reversible (PDHcr), EC 1.8.1.4
   Dihydrolipoamide + NAD+ -> H+ + Lipoamide + NADH  (cytosol)
   Genes: k141_56_59 or k141_68_172

Gluconeogenesis
1. Pyruvate dehydrogenase (lipoamide) (PDHa), EC 1.2.4.1
   H+ + Lipoamide + Pyruvate -> S-Acetyldihydrolipoamide + CO2  (cytosol)
   Genes: k141_56_57 or k141_56_59
2. Pyruvate dehydrogenase (dihydrolipoamide) reversible (PDHbr), EC 2.3.1.12, 2.3.1.168
   S-Acetyldihydrolipoamide + CoA <-> Acetyl-CoA + Dihydrolipoamide  (cytosol)
   Genes: k141_56_58

Phenylalanine metabolism
1. Phenethylamine oxidase (PEAMNO), EC 1.4.3.21, 1.4.3.22, 1.4.3.4, 1.4.3.6
   H2O + O2 + Phenethylamine -> Hydrogen peroxide + Ammonium + Phenylacetaldehyde  (cytosol)

Aromatic Compounds Degradation, Phenylacetyl CoA Catabolom
1. Phenethylamine pqq  oxidoreductase  deaminating (PEAMNO2pp)
   H2O + Phenethylamine + Pyrroloquinoline-quinone -> Ammonium + Phenylacetaldehyde + Reduced pyrroloquinoline-quinone  (periplasm)

Pyruvate metabolism/TCA Reactions
1. Phosphoenolpyruvate carboxylase (PEPC)
   Bicarbonate + Phosphoenolpyruvate -> Oxaloacetate + Phosphate  (cytosol)
   Genes: k141_68_358

Aromatic Compounds Degradation, Homogentisate pathway
1. L Phenylalanine tetrahydrobiopterinoxygen oxidoreductase  Tetrahydromonapterin (PHETHPTOX3)
   O2 + L-Phenylalanine + Tetrahydromonapterin -> Dihydromonapterin + H2O + L-Tyrosine  (cytosol)

Propanoate metabolism
1. Propionyl-CoA carboxylase (PPCOAC), EC 6.4.1.3
   ATP + Bicarbonate + Propanoyl-CoA -> ADP + H+ + (S)-Methylmalonyl-CoA + Phosphate  (cytosol)
   Genes: k141_68_20

CoA Biosynthesis
1. 4'-Phosphopantothenate:L-cysteine ligase (PPNCL3), EC 6.3.2.5
   D-4'-Phosphopantothenate + ATP + L-Cysteine -> N-((R)-4-Phosphopantothenoyl)-L-cysteine + AMP + H+ + Diphosphate  (cytosol)
   Genes: k141_28_58

Translation
1. Pseudouridylate synthase (PSUDS)
   Alpha-D-Ribose 5-phosphate + Uracil -> H2O + Pseudouridine 5 phosphate  (cytosol)
   Genes: k141_33_107 or k141_68_141

Raffinose Metabolism
1. Raffinose hydrolyzing enzyme (RAFH), EC 3.2.1.26
   H2O + Raffinose -> D-Fructose + Melibiose  (cytosol)
   Genes: k141_35_47 or k141_55_32

Alternate Carbon source
1. Raffinose hydrolase (RAFHpp), EC 3.2.1.26
   H2O + Raffinose -> D-Fructose + Melibiose  (periplasm)
   Genes: k141_35_47

ROS Detoxification
1. Superoxide dismutase (SPODM), EC 1.15.1.1
   2 H+ + 2 Superoxide anion -> Hydrogen peroxide + O2  (cytosol)
   Genes: k141_68_360

Oxidoreduction of electron transfer metabolites
1. Succinyl-coA reductase (NADPH) (SSCOARy), EC 1.2.1.76
   H+ + NADPH + Succinyl-CoA <-> CoA + NADP+ + Succinic semialdehyde  (cytosol)
   Genes: k141_67_29 or k141_68_388

Thiamine metabolism
1. Thiamine diphosphokinase (TMDPK), EC 2.7.6.2
   ATP + Thiamin -> AMP + H+ + Thiamine diphosphate  (cytosol)
   Genes: k141_2_13

Aminosugar metabolism
1. UDP-N-acetyl-D-glucosamine 2-epimerase (Hydrolysis) (UAG2EMA), EC 3.2.1.183, 5.1.3.14, 5.1.3.7
   H2O + UDP-N-acetyl-D-glucosamine <-> N-Acetyl-D-mannosamine + H+ + UDP  (cytosol)
   Genes: k141_49_81 or k141_49_82 or k141_68_366
2. UDP-N-acetylglucosamine 4-epimerase (UAG4Ei), EC 5.1.3.2, 5.1.3.7
   UDP-N-acetyl-D-glucosamine <-> UDP-N-acetyl-D-galactosamine  (cytosol)
   Genes: k141_59_6

Amino sugar and nucleotide sugar metabolism
1. UAGHD
   H+ + NADH + UDP-N-acetyl-3-O-(1-carboxyvinyl)-D-glucosamine -> NAD+ + UDP-N-acetylmuramate  (cytosol)
   Genes: k141_33_37

Peptidoglycan Metabolism
1. UDP-N-acetylglucosamine-N-acetylmuramyl-(pentapeptide)pyrophosphoryl-undecaprenol N-acetylglucosamine transferase (UAGPT2), EC 2.4.1.227
   Undecaprenyl-diphospho-N-acetylmuramoyl-L-alanyl-gamma-D-glutamyl-L-lysyl-D-alanyl-D-alanine + UDP-N-acetyl-D-glucosamine -> H+ + Undecaprenyl-diphospho-N-acetylmuramoyl-(N-acetylglucosamine)-L-alanyl-gamma-D-glutamyl-L-lysyl-D-alanyl-D-alanine + UDP  (cytosol)

UREA CYCLE
1. Urease (UREA), EC 3.5.1.5
   H2O + 2 H+ + Urea -> CO2 + 2 Ammonium  (cytosol)
   Genes: (k141_24_12 and k141_24_13 and k141_24_14) or (k141_24_13 and k141_24_14 and k141_24_17) or (k141_24_12 and k141_24_13 and k141_24_14 and k141_24_17) or (k141_24_15 and k141_24_16 and k141_24_17 and k141_24_18)

Channel-type facilitator
1. Cation Diffusion Facilitator (Cdf) Tcdb:2.A.4.2.3 (r2465_1)
   Zinc [extracellular space] -> Zinc [cytosol]
   Genes: k141_55_44 or k141_56_50